AGORA2 Escherichia coli NE098: Vitamin B6 metabolism
Organism: Escherichia coli NE098
15 reactions and 21 genes.

reaction | equation | compartment | EC | gene rule | PMID
E4PD: Erythrose 4-phosphate dehydrogenase | D-Erythrose 4-phosphate + H2O + NAD+ <=> 4-Phospho-D-erythronate + 2 H+ + NADH | cytosol | 1.2.1.72 | (BC02_RS10965 or BC02_RS13295) or (WP_000218480.1 or BC02_RS20080) | -
PERD: Erythronate 4-phosphate (4per) dehydrogenase | 4-Phospho-D-erythronate + NAD+ <=> H+ + NADH + 2-Oxo-3-hydroxy-4-phosphobutanoate | cytosol | 1.1.1.290 | 1005486.3.3106_3.peg | -
OHPBAT: O-Phospho-4-hydroxy-L-threonine:2-oxoglutarate aminotransferase | L-glutamate + 2-Oxo-3-hydroxy-4-phosphobutanoate <=> 2-Oxoglutarate + O-Phospho-4-hydroxy-L-threonine | cytosol | 2.6.1.52 | 1005486.3.1177.peg | -
4HTHRS: 4-Hydroxy-L-threonine synthase | H2O + O-Phospho-4-hydroxy-L-threonine => 4-Hydroxy-L-threonine + phosphate | cytosol | 4.2.3.1 | BC02_RS00700 or WP_000781063.1 | -
PHTHRDH: NAD-dependent threonine 4-phosphate dehydrogenase | NAD+ + O-Phospho-4-hydroxy-L-threonine <=> 2-Amino-3-oxo-4-phosphonooxybutyrate + H+ + NADH | cytosol | 1.1.1.262 | 1005486.3.182_6.peg | -
AMOPBHL: 4-hydroxythreonine-4-phosphate dehydrogenase | 2-Amino-3-oxo-4-phosphonooxybutyrate + H+ => 3-Amino-2-oxopropyl phosphate + CO2 | cytosol | 1.1.1.262 | BC02_RS00980 or WP_000241259.1 | -
PDX5PSYN: pyridoxine 5-phosphate synthase | 3-Amino-2-oxopropyl phosphate + 1-deoxy-D-xylulose 5-phosphate => 2 H2O + H+ + Pyridoxine 5-phosphate + phosphate | cytosol | 2.6.99.2 | 1005486.3.3412.peg | -
PDX5PO: Pyridoxine 5-Phosphate Oxidase | O2 + Pyridoxine 5-phosphate => Hydrogen peroxide + Pyridoxal 5-phosphate | cytosol | 1.4.3.5 | 1005486.3.2301.peg | -
PYDXPP: Pyridoxal 5-Phosphate Phosphatase | H2O + Pyridoxal 5-phosphate => phosphate + Pyridoxal | cytosol | 3.1.3.74 | 1005486.3.971_16.peg | -
PYDXK: Pyridoxal Kinase | ATP + Pyridoxal => ADP + H+ + Pyridoxal 5-phosphate | cytosol | 2.7.1.35 | 1005486.3.2299_11.peg or 1005486.3.3264_11.peg | -
PDX5PO2: pyridoxine 5-phosphate oxidase (anaerboic | NAD+ + Pyridoxine 5-phosphate => H+ + NADH + Pyridoxal 5-phosphate | cytosol | 1.4.3.5 | - | -
POTOR: 4-(phosphonooxy)threonine:NAD oxidoreductase | NAD+ + O-Phospho-4-hydroxy-L-threonine <=> 3-Amino-2-oxopropyl phosphate + CO2 + NADH | cytosol | - | BC02_RS00980 or WP_000241259.1 | -
PYDAMK: Pyridoxamine Kinase | ATP + Pyridoxamine => ADP + H+ + Pyridoxamine 5-phosphate | cytosol | 2.7.1.35 | (BC02_RS12535 or BC02_RS17475) or (BC02_RS00695 or WP_000241671.1) | -
PYAM5POr: Pyridoxamine 5-Phosphate Oxidase | H2O + O2 + Pyridoxamine 5-phosphate => Hydrogen peroxide + Ammonium + Pyridoxal 5-phosphate | cytosol | 1.4.3.5 | BC02_RS12545 | -
PYDXNK: Pyridoxine Kinase | ATP + Pyridoxine => ADP + H+ + Pyridoxine 5-phosphate | cytosol | 2.7.1.35 | (BC02_RS17475 or BC02_RS12535) or (BC02_RS00695 or WP_000241671.1) | -